Drug metabolism - other enzymes in Granulicatella elegans ATCC 700633
Subsystem of 626369.3 (emmamglass/ProbioticsAndWomensHealth), a genome-scale metabolic model of Granulicatella elegans ATCC 700633. It holds 9 reactions and 11 genes.
The model file names no subsystems; reactions are grouped by the subsystem or pathway that their identifiers have in BiGG, VMH, KEGG or MetaCyc, so a group may be only a fragment of its pathway.
The model names genes by KEGG entries, such as ecas:ECBG_03164. These are probably homologs, not this organism's own genes.

reaction | equation | compartment | EC | gene rule | PMID
6-Methylthiopurine 5'-Monophosphate Ribonucleotide:Diphosphate Phospho-D-Ribosyltransferase | PRPP + 6-Methylmercaptopurine <=> 6-Methylthioinosine-5'-monophosphate + PPi + H+ | cytosol | 2.4.2.8 | ecas:ECBG_03164 | -
6-Thioinosine 5'-Monophosphate:Diphosphate Phospho-D-Ribosyltransferase | Mercaptopurine + PRPP <=> 6-Thioinosine 5'-monophosphate + PPi + H+ | cytosol | 2.4.2.8 | ecas:ECBG_03164 | -
6-thioinosine 5'-monophosphate:NAD+ oxidoreductase | H2O + NAD + 6-Thioinosine 5'-monophosphate <=> 6-Thioxanthine 5'-monophosphate + NADH + H+ | cytosol | 1.1.1.205 | pho:PH0307 or metf:CFE53_00535 or cdj:BFC22_00960 or bcad:DBX24_01745 | -
6-Thioxanthine 5'-Monophosphate:L-Glutamine Amido-Ligase (Amp-Forming) | 6-Thioxanthine 5'-monophosphate + H2O + ATP + L-Glutamine <=> 6-Thioguanosine monophosphate + PPi + AMP + L-Glutamate + 3 H+ | cytosol | 6.3.5.2 | adc:FOC79_05020 or lsz:JCM16776_0247 | -
6-Thioguanosine Monophosphate:Diphosphate Phospho-D-Ribosyltransferase | Thioguanine + PRPP <=> 6-Thioguanosine monophosphate + PPi + H+ | cytosol | 2.4.2.8 | ecas:ECBG_03164 | -
5'-deoxy-5-fluorocytidine aminohydrolase | 5'-Deoxy-5-fluorocytidine + H2O + H+ <=> Doxifluridine + NH3 | cytosol | 3.5.4.5 | bse:Bsel_0392 | -
5-fluorouridine:phosphate alpha-D-ribosyltransferase | 5-FU + Ribose 1-phosphate => 5-Fluorouridine + Phosphate | cytosol | 2.4.2.3 | phx:KGNDJEFE_02279 | -
ATP:5-fluorouridine 5'-phosphotransferase | 5-Fluorouridine + ATP <=> 5-Fluorouridine monophosphate + ADP + H+ | cytosol | 2.7.1.48 | jda:BW727_100495 | -
ATP:5-fluorodeoxyuridine 5'-phosphotransferase | Floxuridine + ATP <=> 5-Fluorodeoxyuridine monophosphate + ADP + H+ | cytosol | 2.7.1.21 | cml:BN424_781 | -

Genes: ecas:ECBG_03164, adc:FOC79_05020, lsz:JCM16776_0247, pho:PH0307, metf:CFE53_00535, cdj:BFC22_00960, bcad:DBX24_01745, bse:Bsel_0392, jda:BW727_100495, phx:KGNDJEFE_02279, cml:BN424_781